One subsystem of pcLactis_Model (pcLactis), a genome-scale metabolic model of Lactococcus cremoris subsp. cremoris MG1363: 578 reactions and 1 gene (part 5 of 5).

reaction | equation | compartment | EC | gene rule | PMID
R_TU1G1R_466_degradation | 236 ATP C10H12N5O13P3 + 1177 H2O + TU1G1R_466 → 343 AMP C10H12N5O7P + 1177 H+ + 236 Phosphate + 236 ADP C10H12N5O10P2 + 259 UMP C9H11N2O9P + 163 CMP C9H12N3O8P + UTP C9H11N2O15P3 + 176 GMP C10H12N5O8P | cytosol | - | mRNA_Degradation_Complex_Enzyme_c | -
R_TU1G1R_476_degradation | 175 ATP C10H12N5O13P3 + 877 H2O + TU1G1R_476 → 216 AMP C10H12N5O7P + 877 H+ + 176 Phosphate + 176 ADP C10H12N5O10P2 + 202 UMP C9H11N2O9P + 141 CMP C9H12N3O8P + 142 GMP C10H12N5O8P | cytosol | - | mRNA_Degradation_Complex_Enzyme_c | -
R_TU1G1R_478_degradation | 140 ATP C10H12N5O13P3 + 704 H2O + TU1G1R_478 → 175 AMP C10H12N5O7P + 704 H+ + 141 Phosphate + 141 ADP C10H12N5O10P2 + 176 UMP C9H11N2O9P + 90 CMP C9H12N3O8P + 122 GMP C10H12N5O8P | cytosol | - | mRNA_Degradation_Complex_Enzyme_c | -
R_TU1G1R_482_degradation | 541 ATP C10H12N5O13P3 + 2707 H2O + TU1G1R_482 → 730 AMP C10H12N5O7P + 2707 H+ + 542 Phosphate + 542 ADP C10H12N5O10P2 + 610 UMP C9H11N2O9P + 369 CMP C9H12N3O8P + 456 GMP C10H12N5O8P | cytosol | - | mRNA_Degradation_Complex_Enzyme_c | -
R_TU1G1R_486_degradation | 658 ATP C10H12N5O13P3 + 3294 H2O + TU1G1R_486 → 890 AMP C10H12N5O7P + 3294 H+ + 659 Phosphate + 659 ADP C10H12N5O10P2 + 802 UMP C9H11N2O9P + 419 CMP C9H12N3O8P + 524 GMP C10H12N5O8P | cytosol | - | mRNA_Degradation_Complex_Enzyme_c | -
R_TU1G1R_488_degradation | 412 ATP C10H12N5O13P3 + 2065 H2O + TU1G1R_488 → 576 AMP C10H12N5O7P + 2065 H+ + 413 Phosphate + 413 ADP C10H12N5O10P2 + 457 UMP C9H11N2O9P + 321 CMP C9H12N3O8P + 298 GMP C10H12N5O8P | cytosol | - | mRNA_Degradation_Complex_Enzyme_c | -
R_TU1G1R_492_degradation | 986 ATP C10H12N5O13P3 + 4935 H2O + TU1G1R_492 → 1147 AMP C10H12N5O7P + 4935 H+ + 987 Phosphate + 987 ADP C10H12N5O10P2 + 1249 UMP C9H11N2O9P + 715 CMP C9H12N3O8P + 837 GMP C10H12N5O8P | cytosol | - | mRNA_Degradation_Complex_Enzyme_c | -
R_TU1G1R_494_degradation | 392 ATP C10H12N5O13P3 + 1964 H2O + TU1G1R_494 → 501 AMP C10H12N5O7P + 1964 H+ + 393 Phosphate + 393 ADP C10H12N5O10P2 + 448 UMP C9H11N2O9P + 270 CMP C9H12N3O8P + 352 GMP C10H12N5O8P | cytosol | - | mRNA_Degradation_Complex_Enzyme_c | -
R_TU1G1R_496_degradation | 413 ATP C10H12N5O13P3 + 2069 H2O + TU1G1R_496 → 551 AMP C10H12N5O7P + 2069 H+ + 414 Phosphate + 414 ADP C10H12N5O10P2 + 424 UMP C9H11N2O9P + 308 CMP C9H12N3O8P + 372 GMP C10H12N5O8P | cytosol | - | mRNA_Degradation_Complex_Enzyme_c | -
R_TU1G1R_498_degradation | 227 ATP C10H12N5O13P3 + 1139 H2O + TU1G1R_498 → 313 AMP C10H12N5O7P + 1139 H+ + 228 Phosphate + 228 ADP C10H12N5O10P2 + 273 UMP C9H11N2O9P + 149 CMP C9H12N3O8P + 176 GMP C10H12N5O8P | cytosol | - | mRNA_Degradation_Complex_Enzyme_c | -
R_TU1G1R_500_degradation | 397 ATP C10H12N5O13P3 + 1990 H2O + TU1G1R_500 → 461 AMP C10H12N5O7P + 1990 H+ + 398 Phosphate + 398 ADP C10H12N5O10P2 + 511 UMP C9H11N2O9P + 264 CMP C9H12N3O8P + 356 GMP C10H12N5O8P | cytosol | - | mRNA_Degradation_Complex_Enzyme_c | -
R_TU1G1R_506_degradation | 345 ATP C10H12N5O13P3 + 1728 H2O + TU1G1R_506 → 379 AMP C10H12N5O7P + 1728 H+ + 346 Phosphate + 346 ADP C10H12N5O10P2 + 522 UMP C9H11N2O9P + 256 CMP C9H12N3O8P + 225 GMP C10H12N5O8P | cytosol | - | mRNA_Degradation_Complex_Enzyme_c | -
R_TU1G1R_508_degradation | 345 ATP C10H12N5O13P3 + 1724 H2O + TU1G1R_508 → 359 AMP C10H12N5O7P + 1724 H+ + 345 Phosphate + 345 ADP C10H12N5O10P2 + 500 UMP C9H11N2O9P + 289 CMP C9H12N3O8P + UTP C9H11N2O15P3 + 231 GMP C10H12N5O8P | cytosol | - | mRNA_Degradation_Complex_Enzyme_c | -
R_TU1G1R_518_degradation | 584 ATP C10H12N5O13P3 + 2924 H2O + TU1G1R_518 → 725 AMP C10H12N5O7P + 2924 H+ + 585 Phosphate + 585 ADP C10H12N5O10P2 + 742 UMP C9H11N2O9P + 368 CMP C9H12N3O8P + 504 GMP C10H12N5O8P | cytosol | - | mRNA_Degradation_Complex_Enzyme_c | -
R_TU1G1R_520_degradation | 358 ATP C10H12N5O13P3 + 1792 H2O + TU1G1R_520 → 378 AMP C10H12N5O7P + 1792 H+ + 359 Phosphate + 359 ADP C10H12N5O10P2 + 492 UMP C9H11N2O9P + 260 CMP C9H12N3O8P + 303 GMP C10H12N5O8P | cytosol | - | mRNA_Degradation_Complex_Enzyme_c | -
R_TU1G1R_522_degradation | 444 ATP C10H12N5O13P3 + 2222 H2O + TU1G1R_522 → 624 AMP C10H12N5O7P + 2222 H+ + 445 Phosphate + 445 ADP C10H12N5O10P2 + 525 UMP C9H11N2O9P + 274 CMP C9H12N3O8P + 354 GMP C10H12N5O8P | cytosol | - | mRNA_Degradation_Complex_Enzyme_c | -
R_TU1G1R_524_degradation | 371 ATP C10H12N5O13P3 + 1855 H2O + TU1G1R_524 → 472 AMP C10H12N5O7P + 1855 H+ + 371 Phosphate + 371 ADP C10H12N5O10P2 + 421 UMP C9H11N2O9P + 278 CMP C9H12N3O8P + UTP C9H11N2O15P3 + 313 GMP C10H12N5O8P | cytosol | - | mRNA_Degradation_Complex_Enzyme_c | -
R_TU1G1R_528_degradation | 235 ATP C10H12N5O13P3 + 1180 H2O + TU1G1R_528 → 316 AMP C10H12N5O7P + 1180 H+ + 236 Phosphate + 236 ADP C10H12N5O10P2 + 297 UMP C9H11N2O9P + 133 CMP C9H12N3O8P + 198 GMP C10H12N5O8P | cytosol | - | mRNA_Degradation_Complex_Enzyme_c | -
R_TU1G1R_534_degradation | 304 ATP C10H12N5O13P3 + 1525 H2O + TU1G1R_534 → 407 AMP C10H12N5O7P + 1525 H+ + 305 Phosphate + 305 ADP C10H12N5O10P2 + 361 UMP C9H11N2O9P + 199 CMP C9H12N3O8P + 253 GMP C10H12N5O8P | cytosol | - | mRNA_Degradation_Complex_Enzyme_c | -
R_TU1G1R_538_degradation | 151 ATP C10H12N5O13P3 + 757 H2O + TU1G1R_538 → 198 AMP C10H12N5O7P + 757 H+ + 152 Phosphate + 152 ADP C10H12N5O10P2 + 189 UMP C9H11N2O9P + 106 CMP C9H12N3O8P + 112 GMP C10H12N5O8P | cytosol | - | mRNA_Degradation_Complex_Enzyme_c | -
R_TU1G1R_542_degradation | 510 ATP C10H12N5O13P3 + 2553 H2O + TU1G1R_542 → 536 AMP C10H12N5O7P + 2553 H+ + 511 Phosphate + 511 ADP C10H12N5O10P2 + 757 UMP C9H11N2O9P + 386 CMP C9H12N3O8P + 363 GMP C10H12N5O8P | cytosol | - | mRNA_Degradation_Complex_Enzyme_c | -
R_TU1G1R_546_degradation | 314 ATP C10H12N5O13P3 + 1574 H2O + TU1G1R_546 → 401 AMP C10H12N5O7P + 1574 H+ + 315 Phosphate + 315 ADP C10H12N5O10P2 + 386 UMP C9H11N2O9P + 218 CMP C9H12N3O8P + 254 GMP C10H12N5O8P | cytosol | - | mRNA_Degradation_Complex_Enzyme_c | -
R_TU1G1R_554_degradation | 334 ATP C10H12N5O13P3 + 1675 H2O + TU1G1R_554 → 457 AMP C10H12N5O7P + 1675 H+ + 335 Phosphate + 335 ADP C10H12N5O10P2 + 395 UMP C9H11N2O9P + 211 CMP C9H12N3O8P + 277 GMP C10H12N5O8P | cytosol | - | mRNA_Degradation_Complex_Enzyme_c | -
R_TU1G1R_564_degradation | 158 ATP C10H12N5O13P3 + 794 H2O + TU1G1R_564 → 197 AMP C10H12N5O7P + 794 H+ + 159 Phosphate + 159 ADP C10H12N5O10P2 + 188 UMP C9H11N2O9P + 91 CMP C9H12N3O8P + 159 GMP C10H12N5O8P | cytosol | - | mRNA_Degradation_Complex_Enzyme_c | -
R_TU1G1R_568_degradation | 493 ATP C10H12N5O13P3 + 2470 H2O + TU1G1R_568 → 664 AMP C10H12N5O7P + 2470 H+ + 494 Phosphate + 494 ADP C10H12N5O10P2 + 598 UMP C9H11N2O9P + 313 CMP C9H12N3O8P + 401 GMP C10H12N5O8P | cytosol | - | mRNA_Degradation_Complex_Enzyme_c | -
R_TU1G1R_574_degradation | 482 ATP C10H12N5O13P3 + 2415 H2O + TU1G1R_574 → 636 AMP C10H12N5O7P + 2415 H+ + 483 Phosphate + 483 ADP C10H12N5O10P2 + 582 UMP C9H11N2O9P + 331 CMP C9H12N3O8P + 383 GMP C10H12N5O8P | cytosol | - | mRNA_Degradation_Complex_Enzyme_c | -
R_TU1G1R_576_degradation | 261 ATP C10H12N5O13P3 + 1308 H2O + TU1G1R_576 → 344 AMP C10H12N5O7P + 1308 H+ + 262 Phosphate + 262 ADP C10H12N5O10P2 + 306 UMP C9H11N2O9P + 174 CMP C9H12N3O8P + 222 GMP C10H12N5O8P | cytosol | - | mRNA_Degradation_Complex_Enzyme_c | -
R_TU1G1R_578_degradation | 154 ATP C10H12N5O13P3 + 775 H2O + TU1G1R_578 → 194 AMP C10H12N5O7P + 775 H+ + 155 Phosphate + 155 ADP C10H12N5O10P2 + 186 UMP C9H11N2O9P + 115 CMP C9H12N3O8P + 125 GMP C10H12N5O8P | cytosol | - | mRNA_Degradation_Complex_Enzyme_c | -
R_TU1G1R_588_degradation | 81 ATP C10H12N5O13P3 + 408 H2O + TU1G1R_588 → 116 AMP C10H12N5O7P + 408 H+ + 82 Phosphate + 82 ADP C10H12N5O10P2 + 81 UMP C9H11N2O9P + 56 CMP C9H12N3O8P + 73 GMP C10H12N5O8P | cytosol | - | mRNA_Degradation_Complex_Enzyme_c | -
R_TU1G1R_590_degradation | 87 ATP C10H12N5O13P3 + 438 H2O + TU1G1R_590 → 124 AMP C10H12N5O7P + 438 H+ + 88 Phosphate + 88 ADP C10H12N5O10P2 + 83 UMP C9H11N2O9P + 65 CMP C9H12N3O8P + 78 GMP C10H12N5O8P | cytosol | - | mRNA_Degradation_Complex_Enzyme_c | -
R_TU1G1R_594_degradation | 334 ATP C10H12N5O13P3 + 1672 H2O + TU1G1R_594 → 361 AMP C10H12N5O7P + 1672 H+ + 335 Phosphate + 335 ADP C10H12N5O10P2 + 431 UMP C9H11N2O9P + 271 CMP C9H12N3O8P + 274 GMP C10H12N5O8P | cytosol | - | mRNA_Degradation_Complex_Enzyme_c | -
R_TU1G1R_596_degradation | 358 ATP C10H12N5O13P3 + 1795 H2O + TU1G1R_596 → 461 AMP C10H12N5O7P + 1795 H+ + 359 Phosphate + 359 ADP C10H12N5O10P2 + 448 UMP C9H11N2O9P + 211 CMP C9H12N3O8P + 316 GMP C10H12N5O8P | cytosol | - | mRNA_Degradation_Complex_Enzyme_c | -
R_TU1G1R_602_degradation | 514 ATP C10H12N5O13P3 + 2575 H2O + TU1G1R_602 → 655 AMP C10H12N5O7P + 2575 H+ + 515 Phosphate + 515 ADP C10H12N5O10P2 + 604 UMP C9H11N2O9P + 332 CMP C9H12N3O8P + 469 GMP C10H12N5O8P | cytosol | - | mRNA_Degradation_Complex_Enzyme_c | -
R_TU1G1R_608_degradation | 917 ATP C10H12N5O13P3 + 4589 H2O + TU1G1R_608 → 1149 AMP C10H12N5O7P + 4589 H+ + 918 Phosphate + 918 ADP C10H12N5O10P2 + 1041 UMP C9H11N2O9P + 665 CMP C9H12N3O8P + 816 GMP C10H12N5O8P | cytosol | - | mRNA_Degradation_Complex_Enzyme_c | -
R_TU1G1R_610_degradation | 457 ATP C10H12N5O13P3 + 2283 H2O + TU1G1R_610 → 633 AMP C10H12N5O7P + 2283 H+ + 457 Phosphate + 457 ADP C10H12N5O10P2 + 548 UMP C9H11N2O9P + 290 CMP C9H12N3O8P + UTP C9H11N2O15P3 + 355 GMP C10H12N5O8P | cytosol | - | mRNA_Degradation_Complex_Enzyme_c | -
R_TU1G1R_612_degradation | 339 ATP C10H12N5O13P3 + 1698 H2O + TU1G1R_612 → 417 AMP C10H12N5O7P + 1698 H+ + 340 Phosphate + 340 ADP C10H12N5O10P2 + 417 UMP C9H11N2O9P + 203 CMP C9H12N3O8P + 321 GMP C10H12N5O8P | cytosol | - | mRNA_Degradation_Complex_Enzyme_c | -
R_TU1G1R_614_degradation | 121 ATP C10H12N5O13P3 + 607 H2O + TU1G1R_614 → 162 AMP C10H12N5O7P + 607 H+ + 122 Phosphate + 122 ADP C10H12N5O10P2 + 144 UMP C9H11N2O9P + 70 CMP C9H12N3O8P + 109 GMP C10H12N5O8P | cytosol | - | mRNA_Degradation_Complex_Enzyme_c | -
R_TU1G1R_616_degradation | 400 ATP C10H12N5O13P3 + 2005 H2O + TU1G1R_616 → 434 AMP C10H12N5O7P + 2005 H+ + 401 Phosphate + 401 ADP C10H12N5O10P2 + 547 UMP C9H11N2O9P + 284 CMP C9H12N3O8P + 339 GMP C10H12N5O8P | cytosol | - | mRNA_Degradation_Complex_Enzyme_c | -
R_TU1G1R_618_degradation | 781 ATP C10H12N5O13P3 + 3909 H2O + TU1G1R_618 → 991 AMP C10H12N5O7P + 3909 H+ + 782 Phosphate + 782 ADP C10H12N5O10P2 + 963 UMP C9H11N2O9P + 456 CMP C9H12N3O8P + 717 GMP C10H12N5O8P | cytosol | - | mRNA_Degradation_Complex_Enzyme_c | -
R_TU1G1R_628_degradation | 395 ATP C10H12N5O13P3 + 1979 H2O + TU1G1R_628 → 560 AMP C10H12N5O7P + 1979 H+ + 396 Phosphate + 396 ADP C10H12N5O10P2 + 452 UMP C9H11N2O9P + 260 CMP C9H12N3O8P + 311 GMP C10H12N5O8P | cytosol | - | mRNA_Degradation_Complex_Enzyme_c | -
R_TU1G1R_632_degradation | 401 ATP C10H12N5O13P3 + 2009 H2O + TU1G1R_632 → 497 AMP C10H12N5O7P + 2009 H+ + 402 Phosphate + 402 ADP C10H12N5O10P2 + 451 UMP C9H11N2O9P + 302 CMP C9H12N3O8P + 357 GMP C10H12N5O8P | cytosol | - | mRNA_Degradation_Complex_Enzyme_c | -
R_TU1G1R_646_degradation | 425 ATP C10H12N5O13P3 + 2129 H2O + TU1G1R_646 → 611 AMP C10H12N5O7P + 2129 H+ + 426 Phosphate + 426 ADP C10H12N5O10P2 + 508 UMP C9H11N2O9P + 277 CMP C9H12N3O8P + 307 GMP C10H12N5O8P | cytosol | - | mRNA_Degradation_Complex_Enzyme_c | -
R_TU1G1R_666_degradation | 680 ATP C10H12N5O13P3 + 3402 H2O + TU1G1R_666 → 931 AMP C10H12N5O7P + 3402 H+ + 681 Phosphate + 681 ADP C10H12N5O10P2 + 782 UMP C9H11N2O9P + 461 CMP C9H12N3O8P + 547 GMP C10H12N5O8P | cytosol | - | mRNA_Degradation_Complex_Enzyme_c | -
R_TU1G1R_670_degradation | 471 ATP C10H12N5O13P3 + 2359 H2O + TU1G1R_670 → 709 AMP C10H12N5O7P + 2359 H+ + 472 Phosphate + 472 ADP C10H12N5O10P2 + 555 UMP C9H11N2O9P + 268 CMP C9H12N3O8P + 355 GMP C10H12N5O8P | cytosol | - | mRNA_Degradation_Complex_Enzyme_c | -
R_TU1G1R_682_degradation | 232 ATP C10H12N5O13P3 + 1165 H2O + TU1G1R_682 → 266 AMP C10H12N5O7P + 1165 H+ + 233 Phosphate + 233 ADP C10H12N5O10P2 + 275 UMP C9H11N2O9P + 184 CMP C9H12N3O8P + 207 GMP C10H12N5O8P | cytosol | - | mRNA_Degradation_Complex_Enzyme_c | -
R_TU1G1R_684_degradation | 653 ATP C10H12N5O13P3 + 3262 H2O + TU1G1R_684 → 789 AMP C10H12N5O7P + 3262 H+ + 653 Phosphate + 653 ADP C10H12N5O10P2 + 792 UMP C9H11N2O9P + 531 CMP C9H12N3O8P + UTP C9H11N2O15P3 + 497 GMP C10H12N5O8P | cytosol | - | mRNA_Degradation_Complex_Enzyme_c | -
R_TU1G1R_692_degradation | 256 ATP C10H12N5O13P3 + 1283 H2O + TU1G1R_692 → 359 AMP C10H12N5O7P + 1283 H+ + 257 Phosphate + 257 ADP C10H12N5O10P2 + 314 UMP C9H11N2O9P + 142 CMP C9H12N3O8P + 211 GMP C10H12N5O8P | cytosol | - | mRNA_Degradation_Complex_Enzyme_c | -
R_TU1G1R_694_degradation | 367 ATP C10H12N5O13P3 + 1839 H2O + TU1G1R_694 → 498 AMP C10H12N5O7P + 1839 H+ + 368 Phosphate + 368 ADP C10H12N5O10P2 + 412 UMP C9H11N2O9P + 246 CMP C9H12N3O8P + 315 GMP C10H12N5O8P | cytosol | - | mRNA_Degradation_Complex_Enzyme_c | -
R_TU1G1R_696_degradation | 320 ATP C10H12N5O13P3 + 1604 H2O + TU1G1R_696 → 480 AMP C10H12N5O7P + 1604 H+ + 321 Phosphate + 321 ADP C10H12N5O10P2 + 328 UMP C9H11N2O9P + 216 CMP C9H12N3O8P + 259 GMP C10H12N5O8P | cytosol | - | mRNA_Degradation_Complex_Enzyme_c | -
R_TU1G1R_698_sub_10_degradation | 10 ATP C10H12N5O13P3 + 47 H2O + TU1G1R_698_sub_10 → 14 AMP C10H12N5O7P + 47 H+ + 10 Phosphate + 10 ADP C10H12N5O10P2 + 18 UMP C9H11N2O9P + 2 CMP C9H12N3O8P + UTP C9H11N2O15P3 + 3 GMP C10H12N5O8P | cytosol | - | mRNA_Degradation_Complex_Enzyme_c | -
R_TU1G1R_698_sub_11_degradation | ATP C10H12N5O13P3 + 5 H2O + TU1G1R_698_sub_11 → 3 AMP C10H12N5O7P + 5 H+ + Phosphate + ADP C10H12N5O10P2 + UMP C9H11N2O9P + UTP C9H11N2O15P3 | cytosol | - | mRNA_Degradation_Complex_Enzyme_c | -
R_TU1G1R_698_sub_12_degradation | 9 ATP C10H12N5O13P3 + 45 H2O + TU1G1R_698_sub_12 → 11 AMP C10H12N5O7P + 45 H+ + 9 Phosphate + 9 ADP C10H12N5O10P2 + 15 UMP C9H11N2O9P + 5 CMP C9H12N3O8P + UTP C9H11N2O15P3 + 5 GMP C10H12N5O8P | cytosol | - | mRNA_Degradation_Complex_Enzyme_c | -
R_TU1G1R_698_sub_13_degradation | 3 ATP C10H12N5O13P3 + 14 H2O + TU1G1R_698_sub_13 → 4 AMP C10H12N5O7P + 14 H+ + 3 Phosphate + 3 ADP C10H12N5O10P2 + 4 UMP C9H11N2O9P + 2 CMP C9H12N3O8P + UTP C9H11N2O15P3 + GMP C10H12N5O8P | cytosol | - | mRNA_Degradation_Complex_Enzyme_c | -
R_TU1G1R_698_sub_14_degradation | 2 ATP C10H12N5O13P3 + 8 H2O + TU1G1R_698_sub_14 → AMP C10H12N5O7P + 8 H+ + 2 Phosphate + 2 ADP C10H12N5O10P2 + 4 UMP C9H11N2O9P + CMP C9H12N3O8P + UTP C9H11N2O15P3 | cytosol | - | mRNA_Degradation_Complex_Enzyme_c | -
R_TU1G1R_698_sub_15_degradation | 3 ATP C10H12N5O13P3 + 12 H2O + TU1G1R_698_sub_15 → AMP C10H12N5O7P + 12 H+ + 3 Phosphate + 3 ADP C10H12N5O10P2 + 6 UMP C9H11N2O9P + CMP C9H12N3O8P + UTP C9H11N2O15P3 + GMP C10H12N5O8P | cytosol | - | mRNA_Degradation_Complex_Enzyme_c | -
R_TU1G1R_698_sub_16_degradation | 6 ATP C10H12N5O13P3 + 30 H2O + TU1G1R_698_sub_16 → 9 AMP C10H12N5O7P + 30 H+ + 6 Phosphate + 6 ADP C10H12N5O10P2 + 11 UMP C9H11N2O9P + 2 CMP C9H12N3O8P + UTP C9H11N2O15P3 + 2 GMP C10H12N5O8P | cytosol | - | mRNA_Degradation_Complex_Enzyme_c | -
R_TU1G1R_698_sub_17_degradation | 11 ATP C10H12N5O13P3 + 52 H2O + TU1G1R_698_sub_17 → 14 AMP C10H12N5O7P + 52 H+ + 11 Phosphate + 11 ADP C10H12N5O10P2 + 16 UMP C9H11N2O9P + 4 CMP C9H12N3O8P + UTP C9H11N2O15P3 + 7 GMP C10H12N5O8P | cytosol | - | mRNA_Degradation_Complex_Enzyme_c | -
R_TU1G1R_698_sub_1_degradation | 21 ATP C10H12N5O13P3 + 105 H2O + TU1G1R_698_sub_1 → 29 AMP C10H12N5O7P + 105 H+ + 21 Phosphate + 21 ADP C10H12N5O10P2 + 28 UMP C9H11N2O9P + 12 CMP C9H12N3O8P + UTP C9H11N2O15P3 + 15 GMP C10H12N5O8P | cytosol | - | mRNA_Degradation_Complex_Enzyme_c | -
R_TU1G1R_698_sub_2_degradation | 34 ATP C10H12N5O13P3 + 169 H2O + TU1G1R_698_sub_2 → 65 AMP C10H12N5O7P + 169 H+ + 34 Phosphate + 34 ADP C10H12N5O10P2 + 37 UMP C9H11N2O9P + 19 CMP C9H12N3O8P + UTP C9H11N2O15P3 + 14 GMP C10H12N5O8P | cytosol | - | mRNA_Degradation_Complex_Enzyme_c | -
R_TU1G1R_698_sub_3_degradation | 20 ATP C10H12N5O13P3 + 100 H2O + TU1G1R_698_sub_3 → 31 AMP C10H12N5O7P + 100 H+ + GTP C10H12N5O14P3 + 20 Phosphate + 20 ADP C10H12N5O10P2 + 31 UMP C9H11N2O9P + 4 CMP C9H12N3O8P + 14 GMP C10H12N5O8P | cytosol | - | mRNA_Degradation_Complex_Enzyme_c | -
R_TU1G1R_698_sub_4_degradation | ATP C10H12N5O13P3 + 2 H2O + TU1G1R_698_sub_4 → 2 H+ + Phosphate + ADP C10H12N5O10P2 + UMP C9H11N2O9P + UTP C9H11N2O15P3 | cytosol | - | mRNA_Degradation_Complex_Enzyme_c | -
R_TU1G1R_698_sub_5_degradation | 7 ATP C10H12N5O13P3 + 35 H2O + TU1G1R_698_sub_5 → 9 AMP C10H12N5O7P + 35 H+ + 7 Phosphate + 7 ADP C10H12N5O10P2 + 11 UMP C9H11N2O9P + 3 CMP C9H12N3O8P + UTP C9H11N2O15P3 + 5 GMP C10H12N5O8P | cytosol | - | mRNA_Degradation_Complex_Enzyme_c | -
R_TU1G1R_698_sub_6_degradation | 4 ATP C10H12N5O13P3 + 20 H2O + TU1G1R_698_sub_6 → 7 AMP C10H12N5O7P + 20 H+ + 4 Phosphate + 4 ADP C10H12N5O10P2 + 6 UMP C9H11N2O9P + CMP C9H12N3O8P + UTP C9H11N2O15P3 + 2 GMP C10H12N5O8P | cytosol | - | mRNA_Degradation_Complex_Enzyme_c | -
R_TU1G1R_698_sub_7_degradation | 2 ATP C10H12N5O13P3 + 10 H2O + TU1G1R_698_sub_7 → 3 AMP C10H12N5O7P + 10 H+ + 2 Phosphate + 2 ADP C10H12N5O10P2 + 3 UMP C9H11N2O9P + 2 CMP C9H12N3O8P + UTP C9H11N2O15P3 | cytosol | - | mRNA_Degradation_Complex_Enzyme_c | -
R_TU1G1R_698_sub_8_degradation | 3 ATP C10H12N5O13P3 + 15 H2O + TU1G1R_698_sub_8 → 4 AMP C10H12N5O7P + 15 H+ + 3 Phosphate + 3 ADP C10H12N5O10P2 + 5 UMP C9H11N2O9P + CMP C9H12N3O8P + UTP C9H11N2O15P3 + 2 GMP C10H12N5O8P | cytosol | - | mRNA_Degradation_Complex_Enzyme_c | -
R_TU1G1R_698_sub_9_degradation | 6 ATP C10H12N5O13P3 + 30 H2O + TU1G1R_698_sub_9 → 9 AMP C10H12N5O7P + 30 H+ + 6 Phosphate + 6 ADP C10H12N5O10P2 + 7 UMP C9H11N2O9P + 3 CMP C9H12N3O8P + UTP C9H11N2O15P3 + 5 GMP C10H12N5O8P | cytosol | - | mRNA_Degradation_Complex_Enzyme_c | -
R_TU1G1R_702_degradation | 336 ATP C10H12N5O13P3 + 1679 H2O + TU1G1R_702 → 437 AMP C10H12N5O7P + 1679 H+ + 336 Phosphate + 336 ADP C10H12N5O10P2 + 391 UMP C9H11N2O9P + 214 CMP C9H12N3O8P + UTP C9H11N2O15P3 + 301 GMP C10H12N5O8P | cytosol | - | mRNA_Degradation_Complex_Enzyme_c | -
R_TU1G1R_706_degradation | 317 ATP C10H12N5O13P3 + 1589 H2O + TU1G1R_706 → 320 AMP C10H12N5O7P + 1589 H+ + 318 Phosphate + 318 ADP C10H12N5O10P2 + 437 UMP C9H11N2O9P + 218 CMP C9H12N3O8P + 296 GMP C10H12N5O8P | cytosol | - | mRNA_Degradation_Complex_Enzyme_c | -
R_TU1G1R_712_degradation | 561 ATP C10H12N5O13P3 + 2808 H2O + TU1G1R_712 → 749 AMP C10H12N5O7P + 2808 H+ + 562 Phosphate + 562 ADP C10H12N5O10P2 + 625 UMP C9H11N2O9P + 387 CMP C9H12N3O8P + 485 GMP C10H12N5O8P | cytosol | - | mRNA_Degradation_Complex_Enzyme_c | -
R_TU1G1R_714_degradation | 635 ATP C10H12N5O13P3 + 3180 H2O + TU1G1R_714 → 865 AMP C10H12N5O7P + 3180 H+ + 636 Phosphate + 636 ADP C10H12N5O10P2 + 712 UMP C9H11N2O9P + 407 CMP C9H12N3O8P + 560 GMP C10H12N5O8P | cytosol | - | mRNA_Degradation_Complex_Enzyme_c | -
R_TU1G1R_716_degradation | 487 ATP C10H12N5O13P3 + 2432 H2O + TU1G1R_716 → 645 AMP C10H12N5O7P + 2432 H+ + GTP C10H12N5O14P3 + 487 Phosphate + 487 ADP C10H12N5O10P2 + 609 UMP C9H11N2O9P + 265 CMP C9H12N3O8P + 426 GMP C10H12N5O8P | cytosol | - | mRNA_Degradation_Complex_Enzyme_c | -
R_TU1G1R_722_degradation | 457 ATP C10H12N5O13P3 + 2289 H2O + TU1G1R_722 → 538 AMP C10H12N5O7P + 2289 H+ + 458 Phosphate + 458 ADP C10H12N5O10P2 + 602 UMP C9H11N2O9P + 345 CMP C9H12N3O8P + 346 GMP C10H12N5O8P | cytosol | - | mRNA_Degradation_Complex_Enzyme_c | -
R_TU1G1R_734_degradation | 660 ATP C10H12N5O13P3 + 3302 H2O + TU1G1R_734 → 902 AMP C10H12N5O7P + 3302 H+ + 661 Phosphate + 661 ADP C10H12N5O10P2 + 791 UMP C9H11N2O9P + 368 CMP C9H12N3O8P + 580 GMP C10H12N5O8P | cytosol | - | mRNA_Degradation_Complex_Enzyme_c | -
R_TU1G1R_736_degradation | 188 ATP C10H12N5O13P3 + 944 H2O + TU1G1R_736 → 243 AMP C10H12N5O7P + 944 H+ + 189 Phosphate + 189 ADP C10H12N5O10P2 + 226 UMP C9H11N2O9P + 125 CMP C9H12N3O8P + 161 GMP C10H12N5O8P | cytosol | - | mRNA_Degradation_Complex_Enzyme_c | -
R_TU1G1R_742_degradation | 311 ATP C10H12N5O13P3 + 1559 H2O + TU1G1R_742 → 395 AMP C10H12N5O7P + 1559 H+ + 312 Phosphate + 312 ADP C10H12N5O10P2 + 364 UMP C9H11N2O9P + 223 CMP C9H12N3O8P + 265 GMP C10H12N5O8P | cytosol | - | mRNA_Degradation_Complex_Enzyme_c | -
R_TU1G1R_744_degradation | 931 ATP C10H12N5O13P3 + 4659 H2O + TU1G1R_744 → 1222 AMP C10H12N5O7P + 4659 H+ + 932 Phosphate + 932 ADP C10H12N5O10P2 + 1169 UMP C9H11N2O9P + 518 CMP C9H12N3O8P + 818 GMP C10H12N5O8P | cytosol | - | mRNA_Degradation_Complex_Enzyme_c | -
R_TU1G1R_756_degradation | 445 ATP C10H12N5O13P3 + 2224 H2O + TU1G1R_756 → 519 AMP C10H12N5O7P + 2224 H+ + 445 Phosphate + 445 ADP C10H12N5O10P2 + 605 UMP C9H11N2O9P + 283 CMP C9H12N3O8P + UTP C9H11N2O15P3 + 372 GMP C10H12N5O8P | cytosol | - | mRNA_Degradation_Complex_Enzyme_c | -
R_TU1G1R_764_degradation | 196 ATP C10H12N5O13P3 + 982 H2O + TU1G1R_764 → 204 AMP C10H12N5O7P + 982 H+ + 197 Phosphate + 197 ADP C10H12N5O10P2 + 292 UMP C9H11N2O9P + 119 CMP C9H12N3O8P + 170 GMP C10H12N5O8P | cytosol | - | mRNA_Degradation_Complex_Enzyme_c | -
R_TU1G1R_768_degradation | 354 ATP C10H12N5O13P3 + 1773 H2O + TU1G1R_768 → 449 AMP C10H12N5O7P + 1773 H+ + 355 Phosphate + 355 ADP C10H12N5O10P2 + 404 UMP C9H11N2O9P + 274 CMP C9H12N3O8P + 291 GMP C10H12N5O8P | cytosol | - | mRNA_Degradation_Complex_Enzyme_c | -
R_TU1G1R_772_degradation | 504 ATP C10H12N5O13P3 + 2519 H2O + TU1G1R_772 → 538 AMP C10H12N5O7P + 2519 H+ + GTP C10H12N5O14P3 + 504 Phosphate + 504 ADP C10H12N5O10P2 + 719 UMP C9H11N2O9P + 342 CMP C9H12N3O8P + 416 GMP C10H12N5O8P | cytosol | - | mRNA_Degradation_Complex_Enzyme_c | -
R_TU1G1R_776_degradation | 220 ATP C10H12N5O13P3 + 1105 H2O + TU1G1R_776 → 286 AMP C10H12N5O7P + 1105 H+ + 221 Phosphate + 221 ADP C10H12N5O10P2 + 269 UMP C9H11N2O9P + 122 CMP C9H12N3O8P + 207 GMP C10H12N5O8P | cytosol | - | mRNA_Degradation_Complex_Enzyme_c | -
R_TU1G1R_804_degradation | 127 ATP C10H12N5O13P3 + 640 H2O + TU1G1R_804 → 158 AMP C10H12N5O7P + 640 H+ + 128 Phosphate + 128 ADP C10H12N5O10P2 + 147 UMP C9H11N2O9P + 91 CMP C9H12N3O8P + 116 GMP C10H12N5O8P | cytosol | - | mRNA_Degradation_Complex_Enzyme_c | -
R_TU1G1R_806_degradation | 142 ATP C10H12N5O13P3 + 708 H2O + TU1G1R_806 → 223 AMP C10H12N5O7P + 708 H+ + 142 Phosphate + 142 ADP C10H12N5O10P2 + 137 UMP C9H11N2O9P + 81 CMP C9H12N3O8P + UTP C9H11N2O15P3 + 125 GMP C10H12N5O8P | cytosol | - | mRNA_Degradation_Complex_Enzyme_c | -
R_TU1G1R_810_degradation | 117 ATP C10H12N5O13P3 + 588 H2O + TU1G1R_810 → 172 AMP C10H12N5O7P + 588 H+ + 118 Phosphate + 118 ADP C10H12N5O10P2 + 131 UMP C9H11N2O9P + 70 CMP C9H12N3O8P + 97 GMP C10H12N5O8P | cytosol | - | mRNA_Degradation_Complex_Enzyme_c | -
R_TU1G1R_818_degradation | 723 ATP C10H12N5O13P3 + 3619 H2O + TU1G1R_818 → 955 AMP C10H12N5O7P + 3619 H+ + 724 Phosphate + 724 ADP C10H12N5O10P2 + 830 UMP C9H11N2O9P + 494 CMP C9H12N3O8P + 616 GMP C10H12N5O8P | cytosol | - | mRNA_Degradation_Complex_Enzyme_c | -
R_TU1G1R_822_degradation | 325 ATP C10H12N5O13P3 + 1627 H2O + TU1G1R_822 → 393 AMP C10H12N5O7P + 1627 H+ + 326 Phosphate + 326 ADP C10H12N5O10P2 + 353 UMP C9H11N2O9P + 280 CMP C9H12N3O8P + 275 GMP C10H12N5O8P | cytosol | - | mRNA_Degradation_Complex_Enzyme_c | -
R_TU1G1R_82_degradation | 405 ATP C10H12N5O13P3 + 2028 H2O + TU1G1R_82 → 469 AMP C10H12N5O7P + 2028 H+ + 406 Phosphate + 406 ADP C10H12N5O10P2 + 541 UMP C9H11N2O9P + 336 CMP C9H12N3O8P + 276 GMP C10H12N5O8P | cytosol | - | mRNA_Degradation_Complex_Enzyme_c | -
R_TU1G1R_840_degradation | 215 ATP C10H12N5O13P3 + 1079 H2O + TU1G1R_840 → 269 AMP C10H12N5O7P + 1079 H+ + 216 Phosphate + 216 ADP C10H12N5O10P2 + 296 UMP C9H11N2O9P + 140 CMP C9H12N3O8P + 158 GMP C10H12N5O8P | cytosol | - | mRNA_Degradation_Complex_Enzyme_c | -
R_TU1G1R_842_degradation | 590 ATP C10H12N5O13P3 + 2954 H2O + TU1G1R_842 → 755 AMP C10H12N5O7P + 2954 H+ + 591 Phosphate + 591 ADP C10H12N5O10P2 + 706 UMP C9H11N2O9P + 442 CMP C9H12N3O8P + 460 GMP C10H12N5O8P | cytosol | - | mRNA_Degradation_Complex_Enzyme_c | -
R_TU1G1R_844_degradation | 505 ATP C10H12N5O13P3 + 2528 H2O + TU1G1R_844 → 631 AMP C10H12N5O7P + 2528 H+ + 506 Phosphate + 506 ADP C10H12N5O10P2 + 661 UMP C9H11N2O9P + 310 CMP C9H12N3O8P + 420 GMP C10H12N5O8P | cytosol | - | mRNA_Degradation_Complex_Enzyme_c | -
R_TU1G1R_848_degradation | 853 ATP C10H12N5O13P3 + 4267 H2O + TU1G1R_848 → 1075 AMP C10H12N5O7P + 4267 H+ + 854 Phosphate + 854 ADP C10H12N5O10P2 + 988 UMP C9H11N2O9P + 646 CMP C9H12N3O8P + 704 GMP C10H12N5O8P | cytosol | - | mRNA_Degradation_Complex_Enzyme_c | -
R_TU1G1R_850_degradation | 1281 ATP C10H12N5O13P3 + 6408 H2O + TU1G1R_850 → 1787 AMP C10H12N5O7P + 6408 H+ + 1282 Phosphate + 1282 ADP C10H12N5O10P2 + 1582 UMP C9H11N2O9P + 734 CMP C9H12N3O8P + 1023 GMP C10H12N5O8P | cytosol | - | mRNA_Degradation_Complex_Enzyme_c | -
R_TU1G1R_856_degradation | 688 ATP C10H12N5O13P3 + 3445 H2O + TU1G1R_856 → 931 AMP C10H12N5O7P + 3445 H+ + 689 Phosphate + 689 ADP C10H12N5O10P2 + 849 UMP C9H11N2O9P + 383 CMP C9H12N3O8P + 593 GMP C10H12N5O8P | cytosol | - | mRNA_Degradation_Complex_Enzyme_c | -
R_TU1G1R_862_degradation | 337 ATP C10H12N5O13P3 + 1687 H2O + TU1G1R_862 → 363 AMP C10H12N5O7P + 1687 H+ + 338 Phosphate + 338 ADP C10H12N5O10P2 + 496 UMP C9H11N2O9P + 271 CMP C9H12N3O8P + 219 GMP C10H12N5O8P | cytosol | - | mRNA_Degradation_Complex_Enzyme_c | -
R_TU1G1R_874_degradation | 237 ATP C10H12N5O13P3 + 1188 H2O + TU1G1R_874 → 324 AMP C10H12N5O7P + 1188 H+ + 238 Phosphate + 238 ADP C10H12N5O10P2 + 322 UMP C9H11N2O9P + 144 CMP C9H12N3O8P + 160 GMP C10H12N5O8P | cytosol | - | mRNA_Degradation_Complex_Enzyme_c | -
R_TU1G1R_882_degradation | 311 ATP C10H12N5O13P3 + 1552 H2O + TU1G1R_882 → 321 AMP C10H12N5O7P + 1552 H+ + 311 Phosphate + 311 ADP C10H12N5O10P2 + 415 UMP C9H11N2O9P + 256 CMP C9H12N3O8P + UTP C9H11N2O15P3 + 249 GMP C10H12N5O8P | cytosol | - | mRNA_Degradation_Complex_Enzyme_c | -
R_TU1G1R_90_degradation | 293 ATP C10H12N5O13P3 + 1469 H2O + TU1G1R_90 → 341 AMP C10H12N5O7P + 1469 H+ + 294 Phosphate + 294 ADP C10H12N5O10P2 + 386 UMP C9H11N2O9P + 190 CMP C9H12N3O8P + 258 GMP C10H12N5O8P | cytosol | - | mRNA_Degradation_Complex_Enzyme_c | -
R_TU1G1R_912_degradation | 465 ATP C10H12N5O13P3 + 2328 H2O + TU1G1R_912 → 571 AMP C10H12N5O7P + 2328 H+ + 466 Phosphate + 466 ADP C10H12N5O10P2 + 535 UMP C9H11N2O9P + 352 CMP C9H12N3O8P + 404 GMP C10H12N5O8P | cytosol | - | mRNA_Degradation_Complex_Enzyme_c | -
R_TU1G1R_920_degradation | 951 ATP C10H12N5O13P3 + 4758 H2O + TU1G1R_920 → 1178 AMP C10H12N5O7P + 4758 H+ + 952 Phosphate + 952 ADP C10H12N5O10P2 + 1224 UMP C9H11N2O9P + 612 CMP C9H12N3O8P + 792 GMP C10H12N5O8P | cytosol | - | mRNA_Degradation_Complex_Enzyme_c | -
R_TU1G1R_922_degradation | 450 ATP C10H12N5O13P3 + 2253 H2O + TU1G1R_922 → 613 AMP C10H12N5O7P + 2253 H+ + 451 Phosphate + 451 ADP C10H12N5O10P2 + 524 UMP C9H11N2O9P + 304 CMP C9H12N3O8P + 361 GMP C10H12N5O8P | cytosol | - | mRNA_Degradation_Complex_Enzyme_c | -
R_TU1G1R_948_degradation | 317 ATP C10H12N5O13P3 + 1589 H2O + TU1G1R_948 → 377 AMP C10H12N5O7P + 1589 H+ + 318 Phosphate + 318 ADP C10H12N5O10P2 + 400 UMP C9H11N2O9P + 226 CMP C9H12N3O8P + 268 GMP C10H12N5O8P | cytosol | - | mRNA_Degradation_Complex_Enzyme_c | -
R_TU1G1R_954_degradation | 706 ATP C10H12N5O13P3 + 3528 H2O + TU1G1R_954 → 723 AMP C10H12N5O7P + 3528 H+ + 706 Phosphate + 706 ADP C10H12N5O10P2 + 881 UMP C9H11N2O9P + 618 CMP C9H12N3O8P + UTP C9H11N2O15P3 + 600 GMP C10H12N5O8P | cytosol | - | mRNA_Degradation_Complex_Enzyme_c | -
R_TU1G1R_960_degradation | 165 ATP C10H12N5O13P3 + 828 H2O + TU1G1R_960 → 234 AMP C10H12N5O7P + 828 H+ + 166 Phosphate + 166 ADP C10H12N5O10P2 + 191 UMP C9H11N2O9P + 97 CMP C9H12N3O8P + 140 GMP C10H12N5O8P | cytosol | - | mRNA_Degradation_Complex_Enzyme_c | -
R_TU1G1R_966_degradation | 563 ATP C10H12N5O13P3 + 2818 H2O + TU1G1R_966 → 636 AMP C10H12N5O7P + 2818 H+ + 564 Phosphate + 564 ADP C10H12N5O10P2 + 776 UMP C9H11N2O9P + 468 CMP C9H12N3O8P + 374 GMP C10H12N5O8P | cytosol | - | mRNA_Degradation_Complex_Enzyme_c | -
R_TU1G1R_968_degradation | 307 ATP C10H12N5O13P3 + 1537 H2O + TU1G1R_968 → 427 AMP C10H12N5O7P + 1537 H+ + 308 Phosphate + 308 ADP C10H12N5O10P2 + 341 UMP C9H11N2O9P + 257 CMP C9H12N3O8P + 204 GMP C10H12N5O8P | cytosol | - | mRNA_Degradation_Complex_Enzyme_c | -
R_TU1G1R_974_degradation | 947 ATP C10H12N5O13P3 + 4739 H2O + TU1G1R_974 → 1206 AMP C10H12N5O7P + 4739 H+ + 948 Phosphate + 948 ADP C10H12N5O10P2 + 1124 UMP C9H11N2O9P + 611 CMP C9H12N3O8P + 850 GMP C10H12N5O8P | cytosol | - | mRNA_Degradation_Complex_Enzyme_c | -
R_TU1G1R_976_degradation | 975 ATP C10H12N5O13P3 + 4879 H2O + TU1G1R_976 → 1304 AMP C10H12N5O7P + 4879 H+ + 976 Phosphate + 976 ADP C10H12N5O10P2 + 1159 UMP C9H11N2O9P + 634 CMP C9H12N3O8P + 806 GMP C10H12N5O8P | cytosol | - | mRNA_Degradation_Complex_Enzyme_c | -
R_TU1G1R_984_degradation | 435 ATP C10H12N5O13P3 + 2178 H2O + TU1G1R_984 → 561 AMP C10H12N5O7P + 2178 H+ + 436 Phosphate + 436 ADP C10H12N5O10P2 + 529 UMP C9H11N2O9P + 323 CMP C9H12N3O8P + 329 GMP C10H12N5O8P | cytosol | - | mRNA_Degradation_Complex_Enzyme_c | -
R_TU1G1R_98_degradation | 1332 ATP C10H12N5O13P3 + 6662 H2O + TU1G1R_98 → 1594 AMP C10H12N5O7P + 6662 H+ + 1333 Phosphate + 1333 ADP C10H12N5O10P2 + 1561 UMP C9H11N2O9P + 1032 CMP C9H12N3O8P + 1142 GMP C10H12N5O8P | cytosol | - | mRNA_Degradation_Complex_Enzyme_c | -
R_TU1G1R_992_degradation | 402 ATP C10H12N5O13P3 + 2013 H2O + TU1G1R_992 → 564 AMP C10H12N5O7P + 2013 H+ + 403 Phosphate + 403 ADP C10H12N5O10P2 + 511 UMP C9H11N2O9P + 219 CMP C9H12N3O8P + 316 GMP C10H12N5O8P | cytosol | - | mRNA_Degradation_Complex_Enzyme_c | -
R_TU1G1R_996_degradation | 384 ATP C10H12N5O13P3 + 1923 H2O + TU1G1R_996 → 393 AMP C10H12N5O7P + 1923 H+ + 385 Phosphate + 385 ADP C10H12N5O10P2 + 573 UMP C9H11N2O9P + 243 CMP C9H12N3O8P + 329 GMP C10H12N5O8P | cytosol | - | mRNA_Degradation_Complex_Enzyme_c | -
R_TUdummy_1_degradation | 477 ATP C10H12N5O13P3 + 2388 H2O + TUdummy_1 → 660 AMP C10H12N5O7P + 2388 H+ + 478 Phosphate + 478 ADP C10H12N5O10P2 + 700 UMP C9H11N2O9P + 276 CMP C9H12N3O8P + 274 GMP C10H12N5O8P | cytosol | - | mRNA_Degradation_Complex_Enzyme_c | -
R_TUunmodeled_1_degradation | 187 ATP C10H12N5O13P3 + 940 H2O + TUunmodeled_1 → 259 AMP C10H12N5O7P + 940 H+ + 188 Phosphate + 188 ADP C10H12N5O10P2 + 277 UMP C9H11N2O9P + 108 CMP C9H12N3O8P + 108 GMP C10H12N5O8P | cytosol | - | mRNA_Degradation_Complex_Enzyme_c | -

Subsystem: mRNA degradation